AGORA2 Streptococcus agalactiae STIR CD 27: Pyrimidine catabolism
Organism: Streptococcus agalactiae STIR CD 27
12 reactions and 13 genes.

1. ATP:2-deoxy-5-hydroxymethylcytidine-5-diphosphate phosphotransferase
   2-Deoxy-5-hydroxymethylcytidine-5-diphosphate + ATP ⇌ 2-Deoxy-5-hydroxymethylcytidine-5-triphosphate + ADP  (cytosol)
   Genes: WP_000438314.1

2. dCMP deaminase irreversible
   dCMP + H2O + H+ → dUMP + Ammonium  (cytosol)
   Genes: SAG0131_RS115035

3. 5-Nucleotidase (dUMP), EC 3.1.3.5, 3.1.3.89
   dUMP + H2O → Deoxyuridine + phosphate  (cytosol)
   Genes: SAG0131_RS113140
   Rhea 29358; KEGG R02102; MetaNetX MNXR102028

4. dCTP aminohydrolase (dUMP-forming)
   dCTP + 2 H2O → dUMP + Ammonium + Diphosphate  (cytosol)
   Genes: SAG0131_RS114205 or WP_000526762.1
   MetaNetX MNXR93919

5. DUTP Diphosphatase, EC 3.6.1.-, 3.6.1.23, 3.6.1.9
   dUTP + H2O → dUMP + H+ + Diphosphate  (cytosol)
   Genes: (WP_000049186.1 or SAG0131_RS120315) or (WP_000905325.1 or SAG0131_RS115640)
   Rhea 10251; KEGG R02100; MetaNetX MNXR97822

6. 5-Nucleotidase (UMP), EC 3.1.3.5
   H2O + UMP → phosphate + Uridine  (cytosol)
   Genes: SAG0131_RS113140
   Rhea 29362; KEGG R00963; MetaNetX MNXR102032

7. Pyrimidine-Nucleoside Phosphorylase (Uracil), EC 2.4.2.2, 2.4.2.3
   phosphate + Uridine ⇌ alpha-D-Ribose 1-phosphate + uracil  (cytosol)
   Genes: udp or SAG0131_RS120200 or SAG0131_RS119520
   Rhea 24391; KEGG R01876; MetaNetX MNXR103377

8. 5-Nucleotidase (dCMP), EC 3.1.3.5, 3.1.3.89
   dCMP + H2O → Deoxycytidine + phosphate  (cytosol)
   Genes: SAG0131_RS113140
   Rhea 29366; KEGG R01664; MetaNetX MNXR102033

9. Deoxycytidine Deaminase, EC 3.5.4.5
   Deoxycytidine + H2O + H+ → Deoxyuridine + Ammonium  (cytosol)
   Genes: (SAG0131_RS114205 or WP_000526762.1) or SAG0131_RS120435
   Rhea 13436; KEGG R02485; MetaNetX MNXR97207

10. 5-Nucleotidase (CMP), EC 3.1.3.5, 3.1.3.91
   CMP + H2O → Cytidine + phosphate  (cytosol)
   Genes: SAG0131_RS113140
   Rhea 29370; KEGG R00511; MetaNetX MNXR102034

11. Cytidine Deaminase, EC 3.5.4.5
   Cytidine + H2O + H+ → Ammonium + Uridine  (cytosol)
   Genes: (WP_000526762.1 or SAG0131_RS114205) or SAG0131_RS120435
   Rhea 16072; KEGG R01878; MetaNetX MNXR97039

12. 5-Nucleotidase (dTMP), EC 3.1.3.35, 3.1.3.5, 3.1.3.89
   dTMP + H2O → phosphate + Thymidine  (cytosol)
   Genes: SAG0131_RS113140
   Rhea 11083; KEGG R01569; MetaNetX MNXR102035

Genes: WP_000438314.1, WP_000526762.1, SAG0131_RS114205, SAG0131_RS120435, SAG0131_RS115035, WP_000049186.1, SAG0131_RS120315, WP_000905325.1, SAG0131_RS115640, SAG0131_RS113140, udp, SAG0131_RS120200, SAG0131_RS119520